One subsystem of E. coli iJR904 (bioasp/meneco-pp), a genome-scale metabolic model of an organism or community that the file does not name: 189 reactions.
The model file names no subsystems; reactions are grouped by the subsystem or pathway that their identifiers have in BiGG, VMH, KEGG or MetaCyc, so a group may be only a fragment of its pathway.

1. (R)-Propane-1,2-diol transport via diffusion (extracellular to periplasm)
   (R)-Propane-1,2-diol [extraorganism] <-> (R)-Propane-1,2-diol [periplasm]

2. (S)-Propane-1,2-diol transport via diffusion (extracellular to periplasm)
   (S)-Propane-1,2-diol [extraorganism] <-> (S)-Propane-1,2-diol [periplasm]

3. 23cAMP transport via diffusion (extracellular to periplasm)
   2',3'-Cyclic AMP [extraorganism] <-> 2',3'-Cyclic AMP [periplasm]

4. 23cCMP transport via diffusion (extracellular to periplasm)
   2',3'-Cyclic CMP [extraorganism] <-> 2',3'-Cyclic CMP [periplasm]

5. 2,3-diaminopropionate transport via diffusion
   2,3-diaminopropionate [extraorganism] <-> 2,3-diaminopropionate [periplasm]

6. Meso-2,6-Diaminoheptanedioate transport via diffusion (extracellular to periplasm)
   Meso-2,6-Diaminoheptanedioate [extraorganism] <-> Meso-2,6-Diaminoheptanedioate [periplasm]

7. Dihydroxyphenylacetaldehyde transport via diffusion (extracellular to periplasm)
   3,4-Dihydroxyphenylacetaldehyde [extraorganism] <-> 3,4-Dihydroxyphenylacetaldehyde [periplasm]

8. 3AMP transport via diffusion (extracellular to periplasm)
   3 AMP C10H12N5O7P [extraorganism] <-> 3 AMP C10H12N5O7P [periplasm]

9. 3CMP transport via diffusion (extracellular to periplasm)
   3 CMP C9H12N3O8P [extraorganism] <-> 3 CMP C9H12N3O8P [periplasm]

10. 3GMP transport via diffusion (extracellular to periplasm)
   Guanosine 3 phosphate C10H12N5O8P [extraorganism] <-> Guanosine 3 phosphate C10H12N5O8P [periplasm]

11. LalaDgluMdap (tripeptide) transport via diffusion (extracellular to periplasm)
   L-alanine-D-glutamate-meso-2,6-diaminoheptanedioate [extraorganism] <-> L-alanine-D-glutamate-meso-2,6-diaminoheptanedioate [periplasm]

12. 3UMP transport via diffusion (extracellular to periplasm)
   3 UMP C9H11N2O9P [extraorganism] <-> 3 UMP C9H11N2O9P [periplasm]

13. 4-hydroxyphenylacetaldehyde transport via diffusion (extracellular to periplasm)
   4-Hydroxyphenylacetaldehyde [extraorganism] <-> 4-Hydroxyphenylacetaldehyde [periplasm]

14. LalaDgluMdapDala (pentapeptide) transport via diffusion (extracellular to periplasm)
   L-alanine-D-glutamate-meso-2,6-diaminoheptanedioate-D-alanine [extraorganism] <-> L-alanine-D-glutamate-meso-2,6-diaminoheptanedioate-D-alanine [periplasm]

15. 5-Dehydro-D-gluconate transport via diffusion (extracellular to periplasm)
   5-Dehydro-D-gluconate [extraorganism] <-> 5-Dehydro-D-gluconate [periplasm]

16. 4-aminobutyrate transport via diffusion (extracellular to periplasm)
   4-Aminobutanoate [extraorganism] <-> 4-Aminobutanoate [periplasm]

17. N-acetyl-D-galactosamine 1-phosphate transport via diffusion (extracellular to periplasm)
   N-Acetyl-D-galactosamine 1-phosphate [extraorganism] <-> N-Acetyl-D-galactosamine 1-phosphate [periplasm]

18. N-acetyl-D-galactosamine transport via diffusion (extracellular to periplasm)
   N-Acetyl-D-galactosamine [extraorganism] <-> N-Acetyl-D-galactosamine [periplasm]

19. N-Acetyl-D-glucosamine transport via diffusion (extracellular to periplasm)
   N-Acetyl-D-glucosamine [extraorganism] <-> N-Acetyl-D-glucosamine [periplasm]

20. N-acetyl-D-mannosamine transport via diffusion (extracellular to periplasm)
   N-Acetyl-D-mannosamine [extraorganism] <-> N-Acetyl-D-mannosamine [periplasm]

21. Acetate transport via diffusion (extracellular to periplasm)
   Acetate [extraorganism] <-> Acetate [periplasm]

22. Adenine transport via diffusion (extracellular to periplasm)
   Adenine [extraorganism] <-> Adenine [periplasm]

23. Agmatine transport via diffusion (extracellular to periplasm)
   Agmatine [extraorganism] <-> Agmatine [periplasm]

24. Alpha-ketoglutarate transport via diffusion (extracellular to periplasm)
   2-Oxoglutarate [extraorganism] <-> 2-Oxoglutarate [periplasm]

25. D-alanyl-D-alanine (DalaDala) transport via diffusion (extracellular to periplasm)
   D-Alanyl-D-alanine [extraorganism] <-> D-Alanyl-D-alanine [periplasm]

26. L-alanine transport via diffusion (extracellular to periplasm)
   ala-L [extraorganism] <-> ala-L [periplasm]

27. Allose transport via diffusion (extracellular to periplasm)
   all-D [extraorganism] <-> all-D [periplasm]

28. AMP transport via diffusion (extracellular to periplasm)
   AMP C10H12N5O7P [extraorganism] <-> AMP C10H12N5O7P [periplasm]

29. GlcNAc-anhMurNAc transport via diffusion (extracellular to periplasm)
   N-Acetyl-D-glucosamine(anhydrous)N-Acetylmuramic acid [extraorganism] <-> N-Acetyl-D-glucosamine(anhydrous)N-Acetylmuramic acid [periplasm]

30. L-arabinose transport via diffusion (extracellular to periplasm)
   arab-L [extraorganism] <-> arab-L [periplasm]

31. L-arginine transport via diffusion (extracellular to periplasm)
   arg-L [extraorganism] <-> arg-L [periplasm]

32. L-ascorbate transport via diffusion (extracellular to periplasm)
   ascb-L [extraorganism] <-> ascb-L [periplasm]

33. L-asparagine transport via diffusion (extracellular to periplasm)
   asn-L [extraorganism] <-> asn-L [periplasm]

34. Arsenite transport via diffusion (extracellular to periplasm)
   Arsenite [extraorganism] <-> Arsenite [periplasm]

35. L-aspartate transport via diffusion (extracellular to periplasm)
   asp-L [extraorganism] <-> asp-L [periplasm]

36. Beta-alanine transport via diffusion (extracellular to periplasm)
   ala-B [extraorganism] <-> ala-B [periplasm]

37. Butanesulfonate transport via diffusion (extracellular to periplasm)
   Butanesulfonate [extraorganism] <-> Butanesulfonate [periplasm]

38. Butyrate transport via diffusion (extracellular to periplasm)
   Butyrate (n-C4:0) [extraorganism] <-> Butyrate (n-C4:0) [periplasm]

39. Calcium (Ca+2) transport via diffusion (extracellular to periplasm), EC 3.6.3.8
   Calcium [extraorganism] <-> Calcium [periplasm]

40. Choline transport via diffusion (extracellular to periplasm)
   Choline C5H14NO [extraorganism] <-> Choline C5H14NO [periplasm]

41. Chloride (Cl-1) transport via diffusion (extracellular to periplasm)
   Chloride [extraorganism] <-> Chloride [periplasm]

42. CMP transport via diffusion (extracellular to periplasm)
   CMP C9H12N3O8P [extraorganism] <-> CMP C9H12N3O8P [periplasm]

43. CO2 transport via diffusion (extracellular to periplasm)
   CO2 [extraorganism] <-> CO2 [periplasm]

44. Cobalt (Co+2) transport via diffusion (extracellular to periplasm)
   Co2+ [extraorganism] <-> Co2+ [periplasm]

45. Cytosine transport via diffusion (extracellular to periplasm)
   Cytosine [extraorganism] <-> Cytosine [periplasm]

46. Copper (Cu+2) transport via diffusion (extracellular to periplasm)
   Copper [extraorganism] <-> Copper [periplasm]

47. Copper (Cu+1) transport via diffusion (extracellular to periplasm)
   Cu+ [extraorganism] <-> Cu+ [periplasm]

48. Cyanide transport via diffusion (extracellular to periplasm)
   Hydrogen cyanide [extraorganism] <-> Hydrogen cyanide [periplasm]

49. Cyanate transport via diffusion (extracellular to periplasm)
   Cyanate [extraorganism] <-> Cyanate [periplasm]

50. D-cysteine transport via diffusion (extracellular to periplasm)
   cys-D [extraorganism] <-> cys-D [periplasm]

51. D-Alanine transport via diffusion (extracellular to periplasm)
   ala-D [extraorganism] <-> ala-D [periplasm]

52. 1,5-Diaminopentane transport via diffusion (extracellular to periplasm)
   1,5-Diaminopentane [extraorganism] <-> 1,5-Diaminopentane [periplasm]

53. Decanoate transport via diffusion (extracellular to periplasm)
   Decanoate (n-C10:0) [extraorganism] <-> Decanoate (n-C10:0) [periplasm]

54. 2-dehydro-3-deoxy-D-gluconate transport via diffusion (extracellular to periplasm)
   2-Dehydro-3-deoxy-D-gluconate [extraorganism] <-> 2-Dehydro-3-deoxy-D-gluconate [periplasm]

55. DGMP transport via diffusion (extracellular to periplasm)
   DGMP C10H12N5O7P [extraorganism] <-> DGMP C10H12N5O7P [periplasm]

56. Deoxyguanosine transport via diffusion (extracellular to periplasm)
   Deoxyguanosine [extraorganism] <-> Deoxyguanosine [periplasm]

57. DIMP transport via diffusion (extracellular to periplasm)
   DIMP C10H12N4O7P [extraorganism] <-> DIMP C10H12N4O7P [periplasm]

58. Dimethyl sulfoxide transport via diffusion (extracellular to periplasm)
   Dimethyl sulfoxide [extraorganism] <-> Dimethyl sulfoxide [periplasm]

59. Dimethyl sulfide transport via diffusion (extracellular to periplasm)
   Dimethyl sulfide [extraorganism] <-> Dimethyl sulfide [periplasm]

60. D-serine transport via diffusion (extracellular to periplasm)
   ser-D [extraorganism] <-> ser-D [periplasm]

61. DTMP transport via diffusion (extracellular to periplasm)
   DTMP C10H13N2O8P [extraorganism] <-> DTMP C10H13N2O8P [periplasm]

62. DUMP transport via diffusion (extracellular to periplasm)
   DUMP C9H11N2O8P [extraorganism] <-> DUMP C9H11N2O8P [periplasm]

63. D-lactate transport via diffusion (extracellular to periplasm)
   lac-D [extraorganism] <-> lac-D [periplasm]

64. Ethanolamine transport via diffusion (extracellular)
   Ethanolamine [extraorganism] <-> Ethanolamine [periplasm]

65. Ethanesulfonate transport via diffusion (extracellular to periplasm)
   Ethanesulfonate [extraorganism] <-> Ethanesulfonate [periplasm]

66. Ethanol transport via diffusion (extracellular to periplasm)
   Ethanol [extraorganism] <-> Ethanol [periplasm]

67. Fructose 6-phosphate transport via diffusion (extracellular to periplasm)
   D-Fructose 6-phosphate [extraorganism] <-> D-Fructose 6-phosphate [periplasm]

68. Iron (III) transport via diffusion (extracellular to periplasm)
   Iron (Fe3+) [extraorganism] <-> Iron (Fe3+) [periplasm]

69. Formate transport via diffusion (extracellular to periplasm)
   Formate [extraorganism] <-> Formate [periplasm]

70. Fructoselysine transporter via diffusion (extracellular)
   Fructoselysine [extraorganism] <-> Fructoselysine [periplasm]

71. D-fructuronate transport via diffusion (extracellular)
   D-Fructuronate [extraorganism] <-> D-Fructuronate [periplasm]

72. D-fructose transport via diffusion (extracellular to periplasm)
   D-Fructose [extraorganism] <-> D-Fructose [periplasm]

73. L-fucose transport via diffusion (extracellular to periplasm)
   fuc-L [extraorganism] <-> fuc-L [periplasm]

74. Fumarate transport via diffusion (extracellular to periplasm)
   Fumarate [extraorganism] <-> Fumarate [periplasm]

75. Glycero-3-phosphocholine transport via diffusion (extracellular to periplasm)
   Sn-Glycero-3-phosphocholine [extraorganism] <-> Sn-Glycero-3-phosphocholine [periplasm]

76. Glycero-3-phosphoethanolamine transport via diffusion (extracellular to periplasm)
   Sn-Glycero-3-phosphoethanolamine [extraorganism] <-> Sn-Glycero-3-phosphoethanolamine [periplasm]

77. Glycerophoglycerol transport via diffusion (extracellular to periplasm)
   Glycerophosphoglycerol [extraorganism] <-> Glycerophosphoglycerol [periplasm]

78. Glycero-3-phospho-1-inositol transport via diffusion (extracellular to periplasm)
   Sn-Glycero-3-phospho-1-inositol [extraorganism] <-> Sn-Glycero-3-phospho-1-inositol [periplasm]

79. Glycerophosphserine transport via diffusion (extracellular to periplasm)
   Glycerophosphoserine [extraorganism] <-> Glycerophosphoserine [periplasm]

80. Glucose 6-phosphate transport via diffusion (extracellular to periplasm)
   D-Glucose 6-phosphate [extraorganism] <-> D-Glucose 6-phosphate [periplasm]

81. Beta D-galactose transport via diffusion (extracellular to periplasm)
   gal-bD [extraorganism] <-> gal-bD [periplasm]

82. L-galactonate transport via diffusion (extracellular to periplasm)
   galctn-L [extraorganism] <-> galctn-L [periplasm]

83. Galactitol transport via diffusion (extracellular to periplasm)
   Galactitol [extraorganism] <-> Galactitol [periplasm]

84. D-galactose transport via diffusion (extracellular to periplasm)
   D-Galactose [extraorganism] <-> D-Galactose [periplasm]

85. D-glucosamine 6-phosphate transport via diffusion (extracellular to periplasm)
   D-Glucosamine 6-phosphate [extraorganism] <-> D-Glucosamine 6-phosphate [periplasm]

86. D-glucosamine transport via diffusion (extracellular to periplasm)
   D-Glucosamine [extraorganism] <-> D-Glucosamine [periplasm]

87. Gamma-butyrobetaine transport via diffusion (extracellular to periplasm)
   Gamma-butyrobetaine [extraorganism] <-> Gamma-butyrobetaine [periplasm]

88. GDP transport via diffusion (extracellular to periplasm)
   GDP C10H12N5O11P2 [extraorganism] <-> GDP C10H12N5O11P2 [periplasm]

89. D-gluconate transport via diffusion (extracellular to periplasm)
   D-Gluconate [extraorganism] <-> D-Gluconate [periplasm]

90. D-glucarate transport via diffusion (extracellular to periplasm)
   D-Glucarate [extraorganism] <-> D-Glucarate [periplasm]

91. D-glucuronate 1-phosphate transport via diffusion (extracellular to periplasm)
   D-Glucuronate 1-phosphate [extraorganism] <-> D-Glucuronate 1-phosphate [periplasm]

92. D-glucuronat transport via diffusion (extracellular to periplasm)
   D-Glucuronate [extraorganism] <-> D-Glucuronate [periplasm]

93. Glucose transport via diffusion (extracellular to periplasm)
   glc-D [extraorganism] <-> glc-D [periplasm]

94. L-glutamine transport via diffusion (extracellular to periplasm)
   gln-L [extraorganism] <-> gln-L [periplasm]

95. Glycerol-2-phosphate transport via diffusion (extracellular to periplasm)
   Glycerol 2-phosphate [extraorganism] <-> Glycerol 2-phosphate [periplasm]

96. Glycerol-3-phosphate transport via diffusion (extracellular to periplasm)
   Glycerol 3-phosphate [extraorganism] <-> Glycerol 3-phosphate [periplasm]

97. Glycine transport via diffusion (extracellular to periplasm)
   Glycine [extraorganism] <-> Glycine [periplasm]

98. Guanosine transport via diffusion (extracellular to periplasm)
   Guanosine [extraorganism] <-> Guanosine [periplasm]

99. Glutathione (ox) transport via diffusion (extracellular to periplasm)
   Oxidized glutathione [extraorganism] <-> Oxidized glutathione [periplasm]

100. Glutathione transport via diffusion (extracellular to periplasm)
   Reduced glutathione [extraorganism] <-> Reduced glutathione [periplasm]

101. GTP transport via diffusion (extracellular to periplasm)
   GTP C10H12N5O14P3 [extraorganism] <-> GTP C10H12N5O14P3 [periplasm]

102. Hydrogen peroxide transport via diffusion (external)
   Hydrogen peroxide [extraorganism] <-> Hydrogen peroxide [periplasm]

103. H2O transport via diffusion (extracellular to periplasm)
   H2O [extraorganism] <-> H2O [periplasm]

104. 3-hydroxycinnamic acid transport via diffusion (extracellular to periplasm)
   3-hydroxycinnamic acid [extraorganism] <-> 3-hydroxycinnamic acid [periplasm]

105. Mercury (Hg+2) transport via diffusion (extracellular to periplasm)
   Mercury charged 2 Hg [extraorganism] <-> Mercury charged 2 Hg [periplasm]

106. 3-(3-hydroxyphenyl)propionate transport via diffusion (extracellular to periplasm)
   3-(3-hydroxy-phenyl)propionate [extraorganism] <-> 3-(3-hydroxy-phenyl)propionate [periplasm]

107. Hexanoate transport via diffusion (extracellular to periplasm)
   Hexanoate (n-C6:0) [extraorganism] <-> Hexanoate (n-C6:0) [periplasm]

108. Hypoxanthine transport via diffusion (extracellular to periplasm)
   Hypoxanthine [extraorganism] <-> Hypoxanthine [periplasm]

109. Proton transport via diffusion (extracellular to periplasm)
   H+ [extraorganism] <-> H+ [periplasm]

110. L-idonate transport via diffusion (extracellular to periplasm)
   idon-L [extraorganism] <-> idon-L [periplasm]

111. L-isoleucine transport via diffusion (extracellular to periplasm)
   ile-L [extraorganism] <-> ile-L [periplasm]

112. IMP transport via diffusion (extracellular to periplasm)
   IMP C10H11N4O8P [extraorganism] <-> IMP C10H11N4O8P [periplasm]

113. Indole transport via diffusion (extracellular to periplasm)
   Indole [extraorganism] <-> Indole [periplasm]

114. Inositol transport via diffusion (extracellular to periplasm)
   Myo-Inositol [extraorganism] <-> Myo-Inositol [periplasm]

115. Potassium transport via diffusion (extracellular to periplasm)
   Potassium [extraorganism] <-> Potassium [periplasm]

116. Lactose transport via diffusion (extracellular to periplasm)
   Lactose C12H22O11 [extraorganism] <-> Lactose C12H22O11 [periplasm]

117. L-leucine transport via diffusion (extracellular to periplasm)
   leu-L [extraorganism] <-> leu-L [periplasm]

118. L-lysine transport via diffusion (extracellular to periplasm)
   lys-L [extraorganism] <-> lys-L [periplasm]

119. L-Lyxose transport via diffusion (extracellular to periplasm)
   lyx-L [extraorganism] <-> lyx-L [periplasm]

120. L-lactate transport via diffusion (extracellular to periplasm)
   lac-L [extraorganism] <-> lac-L [periplasm]

121. D-Malate transport via diffusion (extracellular to periplasm)
   mal-D [extraorganism] <-> mal-D [periplasm]

122. Malate transport via diffusion (extracellular to periplasm)
   mal-L [extraorganism] <-> mal-L [periplasm]

123. Mannose 6-phosphate transport via diffusion (extracellular to periplasm)
   D-Mannose 6-phosphate [extraorganism] <-> D-Mannose 6-phosphate [periplasm]

124. 2-O-alpha-mannosyl-D-glycerate transport via diffusion (extracellular to periplasm)
   2(alpha-D-Mannosyl)-D-glycerate [extraorganism] <-> 2(alpha-D-Mannosyl)-D-glycerate [periplasm]

125. D-mannose transport via diffusion (extracellular to periplasm)
   D-Mannose [extraorganism] <-> D-Mannose [periplasm]

126. Melibiose transport via diffusion (extracellular to periplasm)
   Melibiose C12H22O11 [extraorganism] <-> Melibiose C12H22O11 [periplasm]

127. D-methionine transport via diffusion (extracellular to periplasm)
   met-D [extraorganism] <-> met-D [periplasm]

128. L-methionine S-oxide diffusion (extracellular)
   metsox-S-L [extraorganism] <-> metsox-S-L [periplasm]

129. L-methionine R-oxide diffusion (extracellular)
   metsox-R-L [extraorganism] <-> metsox-R-L [periplasm]

130. L-methionine transport via diffusion (extracellular to periplasm)
   met-L [extraorganism] <-> met-L [periplasm]

131. Magnesium (Mg+2) transport via diffusion (extracellular to periplasm)
   Magnesium [extraorganism] <-> Magnesium [periplasm]

132. S-methyl-L-methionine transport via diffusion (extracellular to periplasm)
   S-Methyl-L-methionine [extraorganism] <-> S-Methyl-L-methionine [periplasm]

133. Manganese (Mn+2) transport via diffusion (extracellular to periplasm)
   Manganese [extraorganism] <-> Manganese [periplasm]

134. Molybdate transport via diffusion (extracellular to periplasm)
   Molybdate [extraorganism] <-> Molybdate [periplasm]

135. Methanesulfonate transport via diffusion (extracellular to periplasm)
   Methanesulfonate [extraorganism] <-> Methanesulfonate [periplasm]

136. Sodium transport via diffusion (extracellular to periplasm)
   Sodium [extraorganism] <-> Sodium [periplasm]

137. Ammonia transport via diffusion (extracellular to periplasm)
   Ammonium [extraorganism] <-> Ammonium [periplasm]

138. Nickel transport via diffusion (extracellular to periplasm)
   Nickel [extraorganism] <-> Nickel [periplasm]

139. Nitrate transport via diffusion (extracellular to periplasm)
   Nitrate [extraorganism] <-> Nitrate [periplasm]

140. Nitric oxide transport via diffusion (extracellular to periplasm)
   Nitric oxide [extraorganism] <-> Nitric oxide [periplasm]

141. Superoxide anion transport via diffusion (extracellular to periplasm)
   Superoxide anion [extraorganism] <-> Superoxide anion [periplasm]

142. Oxygen transport via diffusion (extracellular to periplasm)
   O2 [extraorganism] <-> O2 [periplasm]

143. Octanoate transport via diffusion (extracellular to periplasm)
   Octanoate (n-C8:0) [extraorganism] <-> Octanoate (n-C8:0) [periplasm]

144. Orotate transport via diffusion (extracellular to periplasm)
   Orotate C5H3N2O4 [extraorganism] <-> Orotate C5H3N2O4 [periplasm]

145. Phenethylacetaldehyde transport via diffusion (extracellular to periplasm)
   Phenylacetaldehyde [extraorganism] <-> Phenylacetaldehyde [periplasm]

146. Phenethylamine transport via diffusion (extracellular to periplasm)
   Phenethylamine [extraorganism] <-> Phenethylamine [periplasm]

147. L-phenylalanine transport via diffusion (extracellular to periplasm)
   phe-L [extraorganism] <-> phe-L [periplasm]

148. Pantothenate transport via diffusion (extracellular to periplasm)
   (R)-Pantothenate [extraorganism] <-> (R)-Pantothenate [periplasm]

149. Propanal transport via diffusion (extracellular to periplasm)
   Propanal [extraorganism] <-> Propanal [periplasm]

150. 3-phenylpropionate transport via diffusion (extracellular to periplasm)
   Phenylpropanoate [extraorganism] <-> Phenylpropanoate [periplasm]

151. Phosphonate transport via diffusion (extracellular to periplasm)
   Phosphonate [extraorganism] <-> Phosphonate [periplasm]

152. L-Prolinylglycine transport via diffusion (extracellular to periplasm)
   L-Prolinylglycine [extraorganism] <-> L-Prolinylglycine [periplasm]

153. Phospho-L-serine transport via diffusion (extracellular to periplasm)
   pser-L [extraorganism] <-> pser-L [periplasm]

154. Putrescine transport via diffusion (extracellular to periplasm)
   Putrescine [extraorganism] <-> Putrescine [periplasm]

155. Pyruvate transport via diffusion (extracellular to periplasm)
   Pyruvate [extraorganism] <-> Pyruvate [periplasm]

156. Ribose 5-phosphate transport via diffusion (extracellular to periplasm)
   Alpha-D-Ribose 5-phosphate [extraorganism] <-> Alpha-D-Ribose 5-phosphate [periplasm]

157. L-rhamnose transport via diffusion (extracellular to periplasm)
   L-Rhamnose [extraorganism] <-> L-Rhamnose [periplasm]

158. D-sorbitol transport via diffusion (extracellular to periplasm)
   sbt-D [extraorganism] <-> sbt-D [periplasm]

159. L-serine transport via diffusion (extracellular to periplasm)
   ser-L [extraorganism] <-> ser-L [periplasm]

160. Shikimate transport via diffusion (extracellular to periplasm)
   Shikimate [extraorganism] <-> Shikimate [periplasm]

161. Sulfate transport via diffusion (extracellular to periplasm)
   Sulfate [extraorganism] <-> Sulfate [periplasm]

162. Spermidine transport via diffusion (extracellular to periplasm)
   Spermidine [extraorganism] <-> Spermidine [periplasm]

163. Sucrose transport transport via diffusion (extracellular to periplasm)
   Sucrose C12H22O11 [extraorganism] <-> Sucrose C12H22O11 [periplasm]

164. Tartrate transport via diffusion (extracellular to periplasm)
   tartr-L [extraorganism] <-> tartr-L [periplasm]

165. Taurine transport via diffusion (extracellular to periplasm)
   Taurine C2H7NO3S [extraorganism] <-> Taurine C2H7NO3S [periplasm]

166. Thiocyanate transport via diffusion (extracellular to periplasm)
   Thiocyanate [extraorganism] <-> Thiocyanate [periplasm]

167. Thymidine transport via diffusion (extracellular to periplasm)
   Thymidine C10H14N2O5 [extraorganism] <-> Thymidine C10H14N2O5 [periplasm]

168. Thiamine transport via diffusion (extracellular to periplasm)
   Thiamin [extraorganism] <-> Thiamin [periplasm]

169. L-threonine transport via diffusion (extracellular to periplasm)
   thr-L [extraorganism] <-> thr-L [periplasm]

170. Thymine transport via diffusion (extracellular to periplasm)
   Thymine C5H6N2O2 [extraorganism] <-> Thymine C5H6N2O2 [periplasm]

171. Trimethylamine N-oxide transport via diffusion (extracellular to periplasm)
   Trimethylamine N-oxide [extraorganism] <-> Trimethylamine N-oxide [periplasm]

172. Trimethylamine transport via diffusion (extracellular to periplasm)
   Trimethylamine [extraorganism] <-> Trimethylamine [periplasm]

173. Trehalose transport via diffusion (extracellular to periplasm)
   Trehalose [extraorganism] <-> Trehalose [periplasm]

174. Thiosulfate transport via diffusion (extracellular to periplasm)
   Thiosulfate [extraorganism] <-> Thiosulfate [periplasm]

175. Tungstate transport via diffusion (extracellular to periplasm)
   Tungstate [extraorganism] <-> Tungstate [periplasm]

176. Tyramine transport via diffusion (extracellular to periplasm)
   Tyramine [extraorganism] <-> Tyramine [periplasm]

177. Phopho-L-tyrosine transport via diffusion (extracellular to periplasm)
   Phosphotyrosine [extraorganism] <-> Phosphotyrosine [periplasm]

178. L-tyrosine transport via diffusion (extracellular to periplasm)
   tyr-L [extraorganism] <-> tyr-L [periplasm]

179. UDP-N-acetyl-D-glucosamine transport via diffusion (extracellular to periplasm)
   UDP-N-acetyl-D-glucosamine [extraorganism] <-> UDP-N-acetyl-D-glucosamine [periplasm]

180. UDP-N-acetyl-D-galactosamine transport via diffusion (extracellular to periplasm)
   UDP-N-acetyl-D-galactosamine [extraorganism] <-> UDP-N-acetyl-D-galactosamine [periplasm]

181. UDPgalactose transport via diffusion (extracellular to periplasm)
   UDPgalactose [extraorganism] <-> UDPgalactose [periplasm]

182. UDPglucose transport via diffusion (extracellular to periplasm)
   UDPglucose [extraorganism] <-> UDPglucose [periplasm]

183. Uracil transport via diffusion (extracellular to periplasm)
   Uracil [extraorganism] <-> Uracil [periplasm]

184. L-valine transport via diffusion (extracellular to periplasm)
   val-L [extraorganism] <-> val-L [periplasm]

185. Xanthine transport via diffusion (extracellular to periplasm)
   Xanthine [extraorganism] <-> Xanthine [periplasm]

186. XMP transport via diffusion (extracellular to periplasm)
   Xanthosine 5'-phosphate [extraorganism] <-> Xanthosine 5'-phosphate [periplasm]

187. L-xylulose transport via diffusion (extracellular to periplasm)
   xylu-L [extraorganism] <-> xylu-L [periplasm]

188. D-xylose transport via diffusion (extracellular to periplasm)
   xyl-D [extraorganism] <-> xyl-D [periplasm]

189. Zinc (Zn+2) transport via diffusion (extracellular to periplasm)
   Zinc [extraorganism] <-> Zinc [periplasm]

Subsystem: Transport, Outer Membrane Porin